Bacterial secretion system - Candidatus Moranella endobia PCVAL
KEGG pathway meo03070
Organism: Candidatus Moranella endobia PCVAL (Prokaryotes > Bacteria > Enterobacteria > Moranella)
Projected from a reference pathway through KEGG orthologs, so not all of it need apply to this organism.
Only part of this genome's gene assignments is listed here.
Class: Environmental Information Processing > Membrane transport

Genes
* secA (MPC_055): preprotein translocase subunit SecA [K03070; EC 7.4.2.8]
* secE (MPC_278): preprotein translocase subunit SecE [K03073]
* secG (MPC_137): preprotein translocase subunit SecG [K03075]
* secY (MPC_247): preprotein translocase subunit SecY [K03076]
* ffh (MPC_157): signal recognition particle subunit SRP54 [K03106; EC 3.6.5.4]
* ftsY (MPC_081): fused signal recognition particle receptor [K03110]
* oxaA (MPC_320): YidC/Oxa1 family membrane protein insertase [K03217]
